Cardiolipin Biosynthesis CL(i-15:0/24:0/24:0/i-24:0) (SMP0288254)

Organism: Homo sapiens
Category: Metabolite Pathway / Metabolic

Summary:
Cardiolipin (CL) is an important component of the inner mitochondrial membrane where it constitutes about 20% of the total lipid composition. It is essential for the optimal function of numerous enzymes that are involved in mitochondrial energy metabolism (Wikipedia). Cardiolipin biosynthesis occurs mainly in the mitochondria, but there also exists an alternative synthesis route for CDP-diacylglycerol that takes place in the endoplasmic reticulum. This second route may supplement this pathway. All membrane-localized enzymes are coloured dark green in the image. First, dihydroxyacetone phosphate (or glycerone phosphate) from glycolysis is used by the cytosolic enzyme glycerol-3-phosphate dehydrogenase [NAD(+)] to synthesize sn-glycerol 3-phosphate. Second, the mitochondrial outer membrane enzyme glycerol-3-phosphate acyltransferase esterifies an acyl-group to the sn-1 position of sn-glycerol 3-phosphate to form 1-acyl-sn-glycerol 3-phosphate (lysophosphatidic acid or LPA). Third, the enzyme 1-acyl-sn-glycerol-3-phosphate acyltransferase converts LPA into phosphatidic acid (PA or 1,2-diacyl-sn-glycerol 3-phosphate) by esterifying an acyl-group to the sn-2 position of the glycerol backbone. PA is then transferred to the inner mitochondrial membrane to continue cardiolipin synthesis. Fourth, magnesium-dependent phosphatidate cytidylyltransferase catalyzes the conversion of PA into CDP-diacylglycerol. Fifth, CDP-diacylglycerol--glycerol-3-phosphate 3-phosphatidyltransferase synthesizes phosphatidylglycerophosphate (PGP). Sixth, phosphatidylglycerophosphatase and protein-tyrosine phosphatase dephosphorylates PGP to form phosphatidylglycerol (PG). Last, cardiolipin synthase catalyzes the synthesis of cardiolipin by transferring a phosphatidyl group from a second CDP-diacylglycerol to PG. It requires a divalent metal cation cofactor.

Proteins:
Glycerol-3-phosphate dehydrogenase [NAD(+)], cytoplasmic (GPD1, P21695); 1-Acyl-sn-glycerol-3-phosphate acyltransferase epsilon (AGPAT5, Q9NUQ2); Phosphatidate cytidylyltransferase 2 (CDS2, O95674); CDP-diacylglycerol--glycerol-3-phosphate 3-phosphatidyltransferase, mitochondrial (PGS1, Q32NB8); Phosphatidylglycerophosphatase and protein-tyrosine phosphatase 1 (PTPMT1, Q8WUK0); Cardiolipin synthase (CRLS1, Q9UJA2); Glycerol-3-phosphate acyltransferase

Genes in the diagram:
GPAM

Metabolites:
Coenzyme A; Cytidine monophosphate; Cytidine triphosphate; Dihydroxyacetone phosphate; Glycerol 3-phosphate; Hydrogen Ion; Isopentadecanoyl-CoA; LysoPA(i-15:0/0:0); NAD; NADH; PG(16:0/16:0); Phosphate; Pyrophosphate; Tetracosanoyl-CoA  ; Water

Reactions among these elements:
1. Dihydroxyacetone phosphate + NADH => Glycerol 3-phosphate + NAD; enzyme: Glycerol-3-phosphate dehydrogenase [NAD(+)], cytoplasmic (GPD1)
2. Isopentadecanoyl-CoA + Glycerol 3-phosphate => Coenzyme A + LysoPA(i-15:0/0:0); enzyme: Glycerol-3-phosphate acyltransferase

References:
PMID 16678169, PMID 21173190, PMID 22409430, PMID 16460752, PMID 24549054, PMID 7772607, PMID 14702039, PMID 17974005